Lactobacillus plantarum strain Lp1610 (Tjmoutinho/Lactobacillus): Reactions with no subsystem (part 1 of 2)
Organism: Lactiplantibacillus plantarum
288 reactions and 245 genes.

1. N-Acyl-L-aspartate amidohydrolase, EC 3.5.1.15
   H2O + N-Acyl-L-aspartate <=> L-Aspartate + Carboxylic acid  (cytosol)
   Genes: 1590_._180_._peg_._751

2. aminopeptidase, EC 3.4.13.18
   H2O + gly-asp-L <=> Glycine + L-Aspartate  (cytosol)
   Genes: 1590_._180_._peg_._1458 or 1590_._180_._peg_._129

3. Gly-Phe aminopeptidase, EC 3.4.11.2
   H2O + Gly-Phe <=> Glycine + L-Phenylalanine  (cytosol)
   Genes: 1590_._180_._peg_._1458 or 1590_._180_._peg_._129

4. aminopeptidase, EC 3.4.13.18
   H2O + L-alanylglycine <=> Glycine + L-Alanine  (cytosol)
   Genes: 1590_._180_._peg_._1458 or 1590_._180_._peg_._129

5. Gly-Try aminopeptidase, EC 3.4.11.2
   H2O + Gly-Tyr <=> Glycine + L-Tyrosine  (cytosol)
   Genes: 1590_._180_._peg_._1458 or 1590_._180_._peg_._129

6. aminopeptidase, EC 3.4.13.18
   H2O + Gly-Gln <=> Glycine + L-Glutamine  (cytosol)
   Genes: 1590_._180_._peg_._1458 or 1590_._180_._peg_._129

7. Gly-Cys aminopeptidase, EC 3.4.11.2
   H2O + Gly-Cys <=> Glycine + L-Cysteine  (cytosol)
   Genes: 1590_._180_._peg_._1458 or 1590_._180_._peg_._129

8. methionyl aminopeptidase
   H2O + gly-glu-L <=> L-Glutamate + Glycine  (cytosol)
   Genes: 1590_._180_._peg_._1458 or 1590_._180_._peg_._129

9. 10-Formyltetrahydrofolate:L-glutamate ligase (ADP-forming), EC 6.3.2.12, 6.3.2.17
   ATP + L-Glutamate + 10-Formyltetrahydrofolate => ADP + Phosphate + H+ + 10-Formyl-THF-L-glutamate  (cytosol)
   Genes: (1590_._180_._peg_._1195 or 1590_._180_._peg_._3184) and (1590_._180_._peg_._1195 or 1590_._180_._peg_._3184)

10. methionyl aminopeptidase
   H2O + ala-L-glu-L <=> L-Glutamate + L-Alanine  (cytosol)
   Genes: 1590_._180_._peg_._1458 or 1590_._180_._peg_._129

11. 4-Hydroxy-L-glutamate:2-oxoglutarate aminotransferase, EC 2.6.1.23
   2-Oxoglutarate + 4-Hydroxy-L-glutamate <=> L-Glutamate + 4-Hydroxy-2-oxoglutarate  (cytosol)
   Genes: 1590_._180_._peg_._1156 or 1590_._180_._peg_._2527 or 1590_._180_._peg_._2585 or 1590_._180_._peg_._2586 or 1590_._180_._peg_._260 or 1590_._180_._peg_._718 or 1590_._180_._peg_._720

12. ATP:L-glutamate 1-phosphotransferase, EC 2.7.2.13
   ATP + L-Glutamate + H+ <=> ADP + L-Glutamyl 1-phosphate  (cytosol)
   Genes: 1590_._180_._peg_._3052

13. GramPositiveBiomass auto biomass
   41.2914 ATP + 0.00793966 NAD + 0.00793966 NADP + 0.00793966 CoA + 0.00793966 FAD + 0.00793966 Pyridoxal phosphate + 0.00793966 S-Adenosyl-L-methionine + 0.261005 L-Glutamate + 0.00793966 Heme + 0.00793966 Mn2+ + 0.409331 Glycine + 0.00793966 Zn2+ + 0.267561 L-Alanine + 0.0424026 GTP + 0.323695 L-Lysine + 0.148326 L-Aspartate + 0.00793966 GSH + 0.00793966 Sulfate + 0.193398 L-Arginine + 0.0261242 CTP + 0.261005 L-Glutamine + 0.216753 L-Serine + 0.00793966 TPP + 0.00793966 Cu2+ + 0.113498 L-Methionine + 0.0282247 UTP + 0.00793966 Ca2+ + 0.0544956 L-Tryptophan + 0.176189 L-Phenylalanine + 41.257 H+ + 0.11104 L-Tyrosine + 0.056954 L-Cysteine + 0.00793966 Tetrahydrofolate + 0.00793966 Cl- + 0.34746 L-Leucine + 0.0149344 dATP + 0.00793966 Putrescine + 0.0819482 L-Histidine + 0.161028 L-Proline + 0.148326 L-Asparagine + 0.00793966 Co2+ + 0.307716 L-Valine + 0.186842 L-Threonine + 0.00793966 Calomide + 0.00793966 10-Formyltetrahydrofolate + 0.00793966 K+ + 0.00793966 Riboflavin + 0.0119405 dGTP + 0.00793966 Mg + 0.00793966 Spermidine + 0.270429 L-Isoleucine + 0.00793966 5-Methyltetrahydrofolate + 0.0119405 dCTP + 0.0149344 TTP + 0.00793966 Siroheme + 0.00180606 Bactoprenyl diphosphate + 0.00793966 Fe2+ + 0.00793966 fe3 + 0.00180606 tcam + 0.00793966 ACP + 0.00793966 2-Demethylmenaquinone 8 + 0.00793966 Menaquinone 8 + 0.00858713 phosphatidylethanolamine dioctadecanoyl + 0.00858713 Phosphatidylglycerol dioctadecanoyl + 0.00793966 Ubiquinone-8 + 0.00180606 Peptidoglycan polymer (n subunits) + 0.00180606 glycerol teichoic acid (n=45), linked, unsubstituted + 0.00180606 glycerol teichoic acid (n=45), linked, D-ala substituted + 0.00180606 glycerol teichoic acid (n=45), linked, glucose substituted + 0.00858713 Diisoheptadecanoylphosphatidylethanolamine + 0.00858713 Dianteisoheptadecanoylphosphatidylethanolamine + 0.00858713 Diisoheptadecanoylphosphatidylglycerol + 0.00858713 Dianteisoheptadecanoylphosphatidylglycerol + 0.00180606 Stearoyllipoteichoic acid (n=24), linked, unsubstituted + 0.00180606 Isoheptadecanoyllipoteichoic acid (n=24), linked, unsubstituted + 0.00180606 Anteisoheptadecanoyllipoteichoic acid (n=24), linked, unsubstituted + 0.00180606 Stearoyllipoteichoic acid (n=24), linked, glucose substituted + 0.00180606 Isoheptadecanoyllipoteichoic acid (n=24), linked, glucose substituted + 0.00180606 Anteisoheptadecanoyllipoteichoic acid (n=24), linked, glucose substituted + 0.00180606 Stearoyllipoteichoic acid (n=24), linked, N-acetyl-D-glucosamine + 0.00180606 Isoheptadecanoyllipoteichoic acid (n=24), linked, N-acetyl-D-glucosamine + 0.00180606 Anteisoheptadecanoyllipoteichoic acid (n=24), linked, N-acetyl-D-glucosamine + 0.00180606 Stearoyllipoteichoic acid (n=24), linked, D-alanine substituted + 0.00180606 Isoheptadecanoyllipoteichoic acid (n=24), linked, D-alanine substituted + 0.00180606 Anteisoheptadecanoyllipoteichoic acid (n=24), linked, D-alanine substituted + 0.00858713 Stearoylcardiolipin (B. subtilis) + 0.00858713 Isoheptadecanoylcardiolipin (B. subtilis) + 0.00858713 Anteisoheptadecanoylcardiolipin (B. subtilis) + Protein biosynthesis + DNA replication + RNA transcription => 45.354 H2O + 41.257 ADP + 41.2491 Phosphate + 0.184896 PPi + 0.00793966 Dimethylbenzimidazole + 0.00793966 Cobinamide + Biomass + 0.00793966 apo-ACP + 0.00722423 Peptidoglycan polymer (n-1 subunits)  (cytosol)

14. Teichoic acid (glucose substituted) export, EC 3.6.3.40
   Prenol-45n teichoic acid-glucose substituted + Peptidoglycan polymer (n-1 subunits) <=> H+ + Undecaprenylphosphate + glycerol teichoic acid (n=45), linked, glucose substituted  (cytosol)
   Genes: 1590_._180_._peg_._1375 and 1590_._180_._peg_._1376

15. Teichoic acid (unsubstituted) export, EC 3.6.3.40
   Prenol-45n teichoic acid + Peptidoglycan polymer (n-1 subunits) <=> H+ + Undecaprenylphosphate + glycerol teichoic acid (n=45), linked, unsubstituted  (cytosol)
   Genes: 1590_._180_._peg_._1375 and 1590_._180_._peg_._1376

16. Teichoic acid (D-alanine substituted) export, EC 3.6.3.40
   Prenol-45n teichoic acid-alanine substituted + Peptidoglycan polymer (n-1 subunits) <=> H+ + Undecaprenylphosphate + glycerol teichoic acid (n=45), linked, D-ala substituted  (cytosol)
   Genes: 1590_._180_._peg_._1375 and 1590_._180_._peg_._1376

17. Peptidoglycan subunit synthesis
   Undecaprenyl-diphospho-N-acetylmuramoyl--N-acetylglucosamine-L-ala-D-glu-meso-2-6-diaminopimeloyl-D-ala-D-ala + Peptidoglycan polymer (n-1 subunits) <=> Bactoprenyl diphosphate + Peptidoglycan polymer (n subunits)  (cytosol)
   Genes: 1590_._180_._peg_._271 or 1590_._180_._peg_._723

18. methionyl aminopeptidase
   H2O + ala-L-Thr-L <=> L-Alanine + L-Threonine  (cytosol)
   Genes: 1590_._180_._peg_._1458 or 1590_._180_._peg_._129

19. aminopeptidase, EC 3.4.13.18
   H2O + Ala-Gln <=> L-Alanine + L-Glutamine  (cytosol)
   Genes: 1590_._180_._peg_._1458 or 1590_._180_._peg_._129

20. aminopeptidase, EC 3.4.13.18
   H2O + ala-L-asp-L <=> L-Alanine + L-Aspartate  (cytosol)
   Genes: 1590_._180_._peg_._1458 or 1590_._180_._peg_._129

21. aminopeptidase, EC 3.4.13.18
   H2O + Ala-His <=> L-Alanine + L-Histidine  (cytosol)
   Genes: 1590_._180_._peg_._1458 or 1590_._180_._peg_._129

22. methionyl aminopeptidase
   H2O + H+ + met-L-ala-L <=> L-Alanine + L-Methionine  (cytosol)
   Genes: 1590_._180_._peg_._1458 or 1590_._180_._peg_._129

23. aminopeptidase, EC 3.4.13.18
   H2O + Gly-Met <=> Glycine + L-Methionine  (cytosol)
   Genes: 1590_._180_._peg_._1458 or 1590_._180_._peg_._129

24. Gly-Leu aminopeptidase, EC 3.4.11.2
   H2O + Gly-Leu <=> Glycine + L-Leucine  (cytosol)
   Genes: 1590_._180_._peg_._1458 or 1590_._180_._peg_._129

25. Glycodeoxycholate amidohydrolase, EC 3.5.1.24
   H2O + Glycodeoxycholate <=> Glycine + Deoxycholate  (cytosol)
   Genes: 1590_._180_._peg_._483

26. methionyl aminopeptidase
   H2O + gly-asn-L <=> Glycine + L-Asparagine  (cytosol)
   Genes: 1590_._180_._peg_._1458 or 1590_._180_._peg_._129

27. Taurodeoxycholate amidohydrolase, EC 3.5.1.24
   H2O + Taurodeoxycholate <=> Taurine + Deoxycholate  (cytosol)
   Genes: 1590_._180_._peg_._483

28. L-Histidinol:NAD+ oxidoreductase, EC 1.1.1.23
   H2O + 2 NAD + L-Histidinol <=> 2 NADH + 3 H+ + L-Histidine  (cytosol)
   Genes: 1590_._180_._peg_._789

29. thiazole phosphate synthesis
   ATP + L-Tyrosine + L-Cysteine + 1-deoxy-D-xylulose5-phosphate => H2O + CO2 + PPi + AMP + L-Alanine + 2 H+ + 4-Methyl-5--2-phosphoethyl-thiazole + 4-Hydroxy-benzylalcohol  (cytosol)
   Genes: 1590_._180_._peg_._1008

30. O-Succinyl-L-homoserine succinate-lyase (adding cysteine), EC 2.5.1.48
   Succinate + H+ + Cystathionine <=> L-Cysteine + O-Succinyl-L-homoserine  (cytosol)
   Genes: 1590_._180_._peg_._2549

31. O-Acylcarnitine acylhydrolase, EC 3.1.1.28
   H2O + O-Acylcarnitine <=> Carboxylic acid + H+ + Carnitine  (cytosol)
   Genes: 1590_._180_._peg_._1039

32. rxn07056, EC 3.5.1.1, 3.5.1.12, 3.5.1.19
   H2O + Amide <=> NH3 + Carboxylic acid  (cytosol)
   Genes: 1590_._180_._peg_._1616 or 1590_._180_._peg_._1751 or 1590_._180_._peg_._1889 or 1590_._180_._peg_._778

33. palmitoyl-lipoteichoic acid synthesis (n=24), linked, glucose substituted, EC 2.4.1.52
   24 UDP-glucose + Palmitoyllipoteichoic acid (n=24), linked, unsubstituted <=> 24 UDP + Palmitoyllipoteichoic acid (n=24), linked, glucose substituted  (cytosol)
   Genes: 1590_._180_._peg_._638 or 1590_._180_._peg_._643 or 1590_._180_._peg_._644 or 1590_._180_._peg_._645

34. [Acyl-carrier-protein] acetyltransferase
   CoA + Myristoyl-ACP <=> Myristoyl-CoA + ACP  (cytosol)
   Genes: 1590_._180_._peg_._198

35. stearyl-ACP:[acyl-carrier-protein] transferase, EC 2.3.1.3
   CoA + H+ + Octodecanoyl-ACP <=> strcoa + ACP  (cytosol)
   Genes: 1590_._180_._peg_._198

36. 13-methyl-tetra-decanoyl-ACP:[acyl-carrier-protein] transferase, EC 2.3.1.0
   CoA + 2 H+ + 13-methyl-tetra-decanoyl-ACP <=> fa3coa + ACP  (cytosol)
   Genes: 1590_._180_._peg_._198

37. 2-methylbutanoyl-CoA:[acyl-carrier-protein] transferase, EC 2.3.1.0
   2-Methylbutyryl-CoA + ACP <=> CoA + H+ + 2-methylbutyryl-ACP  (cytosol)
   Genes: 1590_._180_._peg_._198

38. 4-methyl-3-oxo-hexanoyl-ACP:malonyl-[acyl-carrier-protein] C-acyltransferase (decarboxylating), EC 2.3.1.0
   Malonyl-acyl-carrierprotein- + 2-methylbutyryl-ACP => CO2 + ACP + 4-methyl-3-oxo-hexanoyl-ACP  (cytosol)
   Genes: (1590_._180_._peg_._196 or 1590_._180_._peg_._2867) and 1590_._180_._peg_._200

39. 2-methylpropionyl-CoA:[acyl-carrier-protein] transferase, EC 2.3.1.0
   Isobutyryl-CoA + ACP <=> CoA + H+ + isobutyryl-ACP  (cytosol)
   Genes: 1590_._180_._peg_._198

40. 2-methylpropionyl-ACP:malonyl-[acyl-carrier-protein] C-acyltransferase (decarboxylating), EC 2.3.1.0
   Malonyl-acyl-carrierprotein- + isobutyryl-ACP => CO2 + ACP + 4-methyl-3-oxo-pentanoyl-ACP  (cytosol)
   Genes: (1590_._180_._peg_._196 or 1590_._180_._peg_._2867) and 1590_._180_._peg_._200

41. 14-methyl-hexa-decanoyl-ACP:[acyl-carrier-protein] transferase, EC 2.3.1.0
   CoA + 2 H+ + 14-methyl-hexa-decanoyl-ACP <=> fa12coa + ACP  (cytosol)
   Genes: 1590_._180_._peg_._198

42. anteisoheptadecanoyl-1-acylglycerol-3-phosphate O-acyltransferase, EC 2.3.1.51
   fa12coa + 1-anteisoheptadecanoyl-sn-glycerol 3-phosphate => CoA + H+ + 1,2-dianteisoheptadecanoyl-sn-glycerol 3-phosphate  (cytosol)

43. anteisoheptadecanoyl-phosphatidate cytidylyltransferase, EC 2.7.7.41
   CTP + 1,2-dianteisoheptadecanoyl-sn-glycerol 3-phosphate <=> PPi + H+ + CDP-1,2-dianteisoheptadecanoylglycerol  (cytosol)
   Genes: 1590_._180_._peg_._525

44. anteisoheptadecanoyl-CDPdiacylglycerol:sn-glycerol-3-phosphate 3-phosphatidyltransferase, EC 2.7.8.5
   Glycerol-3-phosphate + CDP-1,2-dianteisoheptadecanoylglycerol <=> CMP + Dianteisoheptadecanoylphosphatidylglycerophosphate  (cytosol)
   Genes: 1590_._180_._peg_._3168

45. anteisoheptadecanoyl-Phosphatidylglycerophosphate phosphohydrolase, EC 3.1.3.27
   H2O + Dianteisoheptadecanoylphosphatidylglycerophosphate => Phosphate + H+ + Dianteisoheptadecanoylphosphatidylglycerol  (cytosol)

46. anteisoheptadecanoyl-cardiolipin synthase
   2 Dianteisoheptadecanoylphosphatidylglycerol => Glycerol + Anteisoheptadecanoylcardiolipin (B. subtilis)  (cytosol)

47. Glycerophosphodiester phosphodiesterase (Glycerophosphoglycerol), EC 3.1.4.46
   H2O + Glycerophosphoglycerol <=> H+ + Glycerol-3-phosphate + Glycerol  (cytosol)
   Genes: 1590_._180_._peg_._113 or 1590_._180_._peg_._659 or 1590_._180_._peg_._769

48. isopentadecanoyl-CDPdiacylglycerol:sn-glycerol-3-phosphate 3-phosphatidyltransferase, EC 2.7.8.5
   Glycerol-3-phosphate + CDP-1,2-diisopentadecanoylglycerol <=> CMP + Diisopentadecanoylphosphatidylglycerophosphate  (cytosol)
   Genes: 1590_._180_._peg_._3168

49. anteisopentadecanoyl-CDPdiacylglycerol:sn-glycerol-3-phosphate 3-phosphatidyltransferase, EC 2.7.8.5
   Glycerol-3-phosphate + CDP-1,2-dianteisopentadecanoylglycerol <=> CMP + Dianteisopentadecanoylphosphatidylglycerophosphate  (cytosol)
   Genes: 1590_._180_._peg_._3168

50. Phosphatidylglycerol synthase (n-C16:0), EC 2.7.8.5
   Glycerol-3-phosphate + CDP-1,2-dihexadecanoylglycerol <=> CMP + Phosphatidylglycerophosphate dihexadecanoyl  (cytosol)
   Genes: 1590_._180_._peg_._3168

51. Phosphatidylglycerol synthase (n-C18:1), EC 2.7.8.5
   Glycerol-3-phosphate + CDP-1,2-dioctadec-11-enoylglycerol <=> CMP + Phosphatidylglycerophosphate dioctadec-11-enoyl  (cytosol)
   Genes: 1590_._180_._peg_._3168

52. isohexadecanoyl-CDPdiacylglycerol:sn-glycerol-3-phosphate 3-phosphatidyltransferase, EC 2.7.8.5
   Glycerol-3-phosphate + CDP-1,2-diisohexadecanoylglycerol <=> CMP + Diisohexadecanoylphosphatidylglycerophosphate  (cytosol)
   Genes: 1590_._180_._peg_._3168

53. Phosphatidylglycerol synthase (n-C18:0), EC 2.7.8.5
   Glycerol-3-phosphate + CDP-1,2-dioctadecanoylglycerol <=> CMP + Phosphatidylglycerophosphate dioctadecanoyl  (cytosol)
   Genes: 1590_._180_._peg_._3168

54. Phosphatidylglycerol synthase (n-C14:1), EC 2.7.8.5
   Glycerol-3-phosphate + CDP-1,2-ditetradec-7-enoylglycerol <=> CMP + Phosphatidylglycerophosphate ditetradec-7-enoyl  (cytosol)
   Genes: 1590_._180_._peg_._3168

55. Phosphatidylglycerol synthase (n-C14:0), EC 2.7.8.5
   Glycerol-3-phosphate + CDP-1,2-ditetradecanoylglycerol <=> CMP + Phosphatidylglycerophosphate ditetradecanoyl  (cytosol)
   Genes: 1590_._180_._peg_._3168

56. isoheptadecanoyl-CDPdiacylglycerol:sn-glycerol-3-phosphate 3-phosphatidyltransferase, EC 2.7.8.5
   Glycerol-3-phosphate + CDP-1,2-diisoheptadecanoylglycerol <=> CMP + Diisoheptadecanoylphosphatidylglycerophosphate  (cytosol)
   Genes: 1590_._180_._peg_._3168

57. isoheptadecanoyl-Phosphatidylglycerophosphate phosphohydrolase, EC 3.1.3.27
   H2O + Diisoheptadecanoylphosphatidylglycerophosphate => Phosphate + H+ + Diisoheptadecanoylphosphatidylglycerol  (cytosol)

58. isoheptadecanoyl-cardiolipin synthase
   2 Diisoheptadecanoylphosphatidylglycerol => Glycerol + Isoheptadecanoylcardiolipin (B. subtilis)  (cytosol)

59. isotetradecanoyl-CDPdiacylglycerol:sn-glycerol-3-phosphate 3-phosphatidyltransferase, EC 2.7.8.5
   Glycerol-3-phosphate + CDP-1,2-diisotetradecanoylglycerol <=> CMP + Diisotetradecanoylphosphatidylglycerophosphate  (cytosol)
   Genes: 1590_._180_._peg_._3168

60. Phosphatidylglycerol synthase (n-C12:0), EC 2.7.8.5
   Glycerol-3-phosphate + CDP-1,2-didodecanoylglycerol <=> CMP + Phosphatidylglycerophosphate didodecanoyl  (cytosol)
   Genes: 1590_._180_._peg_._3168

61. Phosphatidylglycerol synthase (n-C16:1), EC 2.7.8.5
   Glycerol-3-phosphate + CDP-1,2-dihexadec-9-enoylglycerol <=> CMP + Phosphatidylglycerophosphate dihexadec-9-enoyl  (cytosol)
   Genes: 1590_._180_._peg_._3168

62. Lysophospholipase L2 (2-acylglycerophosphotidate, n-C18:0), EC 3.1.1.5
   2 H+ + Glycerol-3-phosphate + ocdca => H2O + 2-octadecanoyl-sn-glycerol 3-phosphate  (cytosol)

63. Phospholipase A1 (phosphatidate, n-C18:0) (periplasm), EC 3.1.1.32
   H+ + ocdca + 2-octadecanoyl-sn-glycerol 3-phosphate => H2O + 1,2-dioctadecanoyl-sn-glycerol 3-phosphate  (cytosol)

64. CDP-diacylglycerol synthetase (n-C18:0), EC 2.7.7.41
   CTP + 1,2-dioctadecanoyl-sn-glycerol 3-phosphate <=> PPi + H+ + CDP-1,2-dioctadecanoylglycerol  (cytosol)
   Genes: 1590_._180_._peg_._525

65. Phosphatidate phosphatase (n-C18:0), EC 3.1.3.4
   H2O + 1,2-dioctadecanoyl-sn-glycerol 3-phosphate => Phosphate + H+ + 1,2-Diacyl-sn-glycerol dioctadecanoyl  (cytosol)

66. stearoyl-UDP-glucosyltransferase (monoglucosyl)
   UDP-glucose + 1,2-Diacyl-sn-glycerol dioctadecanoyl => UDP + Monoglucosyl-1,2 distearoylglycerol  (cytosol)

67. stearoyl-UDP-glucosyltransferase (diglucosyl)
   UDP-glucose + Monoglucosyl-1,2 distearoylglycerol => UDP + Diglucosyl-1,2 distearoylglycerol  (cytosol)

68. stearoyl-lipoteichoic acid synthesis (n=24), linked, unsubstituted, EC 2.7.8.12
   24 CDPglycerol + Diglucosyl-1,2 distearoylglycerol => 24 CMP + 24 H+ + Stearoyllipoteichoic acid (n=24), linked, unsubstituted  (cytosol)

69. stearoyl-lipoteichoic acid synthesis (n=24), linked, glucose substituted, EC 2.4.1.52
   24 UDP-glucose + Stearoyllipoteichoic acid (n=24), linked, unsubstituted <=> 24 UDP + Stearoyllipoteichoic acid (n=24), linked, glucose substituted  (cytosol)
   Genes: 1590_._180_._peg_._638 or 1590_._180_._peg_._643 or 1590_._180_._peg_._644 or 1590_._180_._peg_._645

70. stearoyl-lipoteichoic acid synthesis (n=24), unlinked, D-alanine substituted
   24 ATP + 24 D-Alanine + Stearoyllipoteichoic acid (n=24), linked, unsubstituted => 24 PPi + 24 AMP + 48 H+ + Stearoyllipoteichoic acid (n=24), linked, D-alanine substituted  (cytosol)
   Genes: 1590_._180_._peg_._495

71. stearoyl-lipoteichoic acid synthesis (n=24), linked, N-acetylglucosamine substituted, EC 2.7.8.-
   24 UDP-N-acetylglucosamine + Stearoyllipoteichoic acid (n=24), linked, unsubstituted => 24 UDP + Stearoyllipoteichoic acid (n=24), linked, N-acetyl-D-glucosamine  (cytosol)

72. anteisoheptadecanoyl-glycerol-3-phosphate O-acyltransferase, EC 2.3.1.15
   Glycerol-3-phosphate + fa12coa => CoA + 1-anteisoheptadecanoyl-sn-glycerol 3-phosphate  (cytosol)

73. isoheptadecanoyl-glycerol-3-phosphate O-acyltransferase, EC 2.3.1.15
   Glycerol-3-phosphate + fa11coa => CoA + 1-isoheptadecanoyl-sn-glycerol 3-phosphate  (cytosol)

74. isoheptadecanoyl-1-acylglycerol-3-phosphate O-acyltransferase, EC 2.3.1.51
   fa11coa + 1-isoheptadecanoyl-sn-glycerol 3-phosphate => CoA + H+ + 1,2-diisoheptadecanoyl-sn-glycerol 3-phosphate  (cytosol)

75. isoheptadecanoyl-phosphatidate cytidylyltransferase, EC 2.7.7.41
   CTP + 1,2-diisoheptadecanoyl-sn-glycerol 3-phosphate <=> PPi + H+ + CDP-1,2-diisoheptadecanoylglycerol  (cytosol)
   Genes: 1590_._180_._peg_._525

76. isoheptadecanoyl-CDPdiacylglycerol-serine O-phosphatidyltransferase, EC 2.7.8.8
   L-Serine + CDP-1,2-diisoheptadecanoylglycerol => CMP + 2 H+ + Diisoheptadecanoylphosphatidylserine  (cytosol)

77. isoheptadecanoyl-phosphatidylserine decarboxylase, EC 4.1.1.65
   2 H+ + Diisoheptadecanoylphosphatidylserine => CO2 + Diisoheptadecanoylphosphatidylethanolamine  (cytosol)

78. isoheptadecanoyl-phosphatidic acid phosphatase, EC 3.1.3.4
   H2O + 1,2-diisoheptadecanoyl-sn-glycerol 3-phosphate => Phosphate + H+ + 1,2-Diisoheptadecanoyl-sn-glycerol  (cytosol)

79. isoheptadecanoyl-UDP-glucosyltransferase (monoglucosyl)
   UDP-glucose + 1,2-Diisoheptadecanoyl-sn-glycerol => UDP + Monoglucosyl-1,2 diisoheptadecanoylglycerol  (cytosol)

80. isoheptadecanoyl-UDP-glucosyltransferase (diglucosyl)
   UDP-glucose + Monoglucosyl-1,2 diisoheptadecanoylglycerol => UDP + Diglucosyl-1,2 diisoheptadecanoylglycerol  (cytosol)

81. isoheptadecanoyl-lipoteichoic acid synthesis (n=24), linked, unsubstituted, EC 2.7.8.12
   24 CDPglycerol + Diglucosyl-1,2 diisoheptadecanoylglycerol => 24 CMP + 24 H+ + Isoheptadecanoyllipoteichoic acid (n=24), linked, unsubstituted  (cytosol)

82. isoheptadecanoyl-lipoteichoic acid synthesis (n=24), linked, glucose substituted, EC 2.4.1.52
   24 UDP-glucose + Isoheptadecanoyllipoteichoic acid (n=24), linked, unsubstituted <=> 24 UDP + Isoheptadecanoyllipoteichoic acid (n=24), linked, glucose substituted  (cytosol)
   Genes: 1590_._180_._peg_._638 or 1590_._180_._peg_._643 or 1590_._180_._peg_._644 or 1590_._180_._peg_._645

83. isoheptadecanoyl-lipoteichoic acid synthesis (n=24), unlinked, D-alanine substituted
   24 ATP + 24 D-Alanine + Isoheptadecanoyllipoteichoic acid (n=24), linked, unsubstituted => 24 PPi + 24 AMP + 48 H+ + Isoheptadecanoyllipoteichoic acid (n=24), linked, D-alanine substituted  (cytosol)
   Genes: 1590_._180_._peg_._495

84. isoheptadecanoyl-lipoteichoic acid synthesis (n=24), linked, N-acetylglucosamine substituted, EC 2.7.8.-
   24 UDP-N-acetylglucosamine + Isoheptadecanoyllipoteichoic acid (n=24), linked, unsubstituted => 24 UDP + Isoheptadecanoyllipoteichoic acid (n=24), linked, N-acetyl-D-glucosamine  (cytosol)

85. anteisoheptadecanoyl-CDPdiacylglycerol-serine O-phosphatidyltransferase, EC 2.7.8.8
   L-Serine + CDP-1,2-dianteisoheptadecanoylglycerol => CMP + 2 H+ + Dianteisoheptadecanoylphosphatidylserine  (cytosol)

86. anteisoheptadecanoyl-phosphatidylserine decarboxylase, EC 4.1.1.65
   2 H+ + Dianteisoheptadecanoylphosphatidylserine => CO2 + Dianteisoheptadecanoylphosphatidylethanolamine  (cytosol)

87. anteisoheptadecanoyl-phosphatidic acid phosphatase, EC 3.1.3.4
   H2O + 1,2-dianteisoheptadecanoyl-sn-glycerol 3-phosphate => Phosphate + H+ + 1,2-Dianteisoheptadecanoyl-sn-glycerol  (cytosol)

88. anteisoheptadecanoyl-UDP-glucosyltransferase (monoglucosyl)
   UDP-glucose + 1,2-Dianteisoheptadecanoyl-sn-glycerol => UDP + Monoglucosyl-1,2 dianteisoheptadecanoylglycerol  (cytosol)

89. anteisoheptadecanoyl-UDP-glucosyltransferase (diglucosyl)
   UDP-glucose + Monoglucosyl-1,2 dianteisoheptadecanoylglycerol => UDP + Diglucosyl-1,2 dianteisoheptadecanoylglycerol  (cytosol)

90. anteisoheptadecanoyl-lipoteichoic acid synthesis (n=24), linked, unsubstituted, EC 2.7.8.12
   24 CDPglycerol + Diglucosyl-1,2 dianteisoheptadecanoylglycerol => 24 CMP + 24 H+ + Anteisoheptadecanoyllipoteichoic acid (n=24), linked, unsubstituted  (cytosol)

91. anteisoheptadecanoyl-lipoteichoic acid synthesis (n=24), linked, glucose substituted, EC 2.4.1.52
   24 UDP-glucose + Anteisoheptadecanoyllipoteichoic acid (n=24), linked, unsubstituted <=> 24 UDP + Anteisoheptadecanoyllipoteichoic acid (n=24), linked, glucose substituted  (cytosol)
   Genes: 1590_._180_._peg_._638 or 1590_._180_._peg_._643 or 1590_._180_._peg_._644 or 1590_._180_._peg_._645

92. anteisoheptadecanoyl-lipoteichoic acid synthesis (n=24), unlinked, D-alanine substituted
   24 ATP + 24 D-Alanine + Anteisoheptadecanoyllipoteichoic acid (n=24), linked, unsubstituted => 24 PPi + 24 AMP + 48 H+ + Anteisoheptadecanoyllipoteichoic acid (n=24), linked, D-alanine substituted  (cytosol)
   Genes: 1590_._180_._peg_._495

93. anteisoheptadecanoyl-lipoteichoic acid synthesis (n=24), linked, N-acetylglucosamine substituted, EC 2.7.8.-
   24 UDP-N-acetylglucosamine + Anteisoheptadecanoyllipoteichoic acid (n=24), linked, unsubstituted => 24 UDP + Anteisoheptadecanoyllipoteichoic acid (n=24), linked, N-acetyl-D-glucosamine  (cytosol)

94. 12-methyl-tetra-decanoyl-ACP:[acyl-carrier-protein] transferase, EC 2.3.1.0
   CoA + 2 H+ + 12-methyl-tetra-decanoyl-ACP <=> fa4coa + ACP  (cytosol)
   Genes: 1590_._180_._peg_._198

95. 12-methyl-tridecanoyl-ACP:[acyl-carrier-protein] transferase, EC 2.3.1.0
   CoA + 2 H+ + 12-methyl-tridecanoyl-ACP <=> fa1coa + ACP  (cytosol)
   Genes: 1590_._180_._peg_._198

96. 15-methyl-hexa-decanoyl-ACP:[acyl-carrier-protein] transferase, EC 2.3.1.0
   CoA + 2 H+ + 15-methyl-hexa-decanoyl-ACP <=> fa11coa + ACP  (cytosol)
   Genes: 1590_._180_._peg_._198

97. 14-methyl-pentadecanoyl-ACP:[acyl-carrier-protein] transferase, EC 2.3.1.0
   CoA + 2 H+ + 14-methyl-pentadecanoyl-ACP <=> fa6coa + ACP  (cytosol)
   Genes: 1590_._180_._peg_._198

98. 3-methylbutanoyl-CoA:[acyl-carrier-protein] transferase, EC 2.3.1.0
   Isovaleryl-CoA + ACP <=> CoA + H+ + isovaleryl-ACP  (cytosol)
   Genes: 1590_._180_._peg_._198

99. 3-methylbutanoyl-ACP:malonyl-[acyl-carrier-protein] C-acyltransferase (decarboxylating), EC 2.3.1.0
   Malonyl-acyl-carrierprotein- + isovaleryl-ACP => CO2 + ACP + 5-methyl-3-oxo-hexanoyl-ACP  (cytosol)
   Genes: (1590_._180_._peg_._196 or 1590_._180_._peg_._2867) and 1590_._180_._peg_._200

100. 5-methyl-3-oxo-hexanoyl-ACP:NADP+ oxidoreductase, EC 1.1.1.0
   NADPH + H+ + 5-methyl-3-oxo-hexanoyl-ACP => NADP + 5-methyl-3-hydroxy-hexanoyl-ACP  (cytosol)

101. 5-methyl-3-hydroxy-hexanoyl-ACP hydro-lyase, EC 4.2.1.0
   5-methyl-3-hydroxy-hexanoyl-ACP => H2O + 5-methyl-trans-hex-2-enoyl-ACP  (cytosol)

102. 5-methyl-trans-hex-2-enoyl-ACP:NAD+ oxidoreductase (A-specific), EC 1.3.1.0
   NADH + H+ + 5-methyl-trans-hex-2-enoyl-ACP => NAD + 5-methyl-hexanoyl-ACP  (cytosol)
   Genes: 1590_._180_._peg_._206

103. 5-methyl-hexanoyl-ACP:malonyl-[acyl-carrier-protein] C-acyltransferase (decarboxylating), EC 2.3.1.0
   Malonyl-acyl-carrierprotein- + 5-methyl-hexanoyl-ACP => CO2 + ACP + 7-methyl-3-oxo-octanoyl-ACP  (cytosol)
   Genes: (1590_._180_._peg_._196 or 1590_._180_._peg_._2867) and 1590_._180_._peg_._200

104. 7-methyl-3-oxo-octanoyl-ACP:NADP+ oxidoreductase, EC 1.1.1.0
   NADPH + H+ + 7-methyl-3-oxo-octanoyl-ACP => NADP + 7-methyl-3-hydroxy-octanoyl-ACP  (cytosol)

105. 7-methyl-3-hydroxy-octanoyl-ACP hydro-lyase, EC 4.2.1.0
   7-methyl-3-hydroxy-octanoyl-ACP => H2O + 7-methyl-trans-oct-2-enoyl-ACP  (cytosol)

106. 7-methyl-trans-oct-2-enoyl-ACP:NAD+ oxidoreductase (A-specific), EC 1.3.1.0
   NADH + H+ + 7-methyl-trans-oct-2-enoyl-ACP => NAD + 7-methyl-octanoyl-ACP  (cytosol)
   Genes: 1590_._180_._peg_._206

107. 7-methyl-octanoyl-ACP:malonyl-[acyl-carrier-protein] C-acyltransferase (decarboxylating), EC 2.3.1.0
   Malonyl-acyl-carrierprotein- + 7-methyl-octanoyl-ACP => CO2 + ACP + 9-methyl-3-oxo-decanoyl-ACP  (cytosol)
   Genes: (1590_._180_._peg_._196 or 1590_._180_._peg_._2867) and 1590_._180_._peg_._200

108. 9-methyl-3-oxo-decanoyl-ACP:NADP+ oxidoreductase, EC 1.1.1.0
   NADPH + H+ + 9-methyl-3-oxo-decanoyl-ACP => NADP + 9-methyl-3-hydroxy-decanoyl-ACP  (cytosol)

109. 9-methyl-3-hydroxy-decanoyl-ACP hydro-lyase, EC 4.2.1.0
   9-methyl-3-hydroxy-decanoyl-ACP => H2O + 9-methyl-trans-dec-2-enoyl-ACP  (cytosol)

110. 9-methyl-trans-dec-2-enoyl-ACP:NAD+ oxidoreductase (A-specific), EC 1.3.1.0
   NADH + H+ + 9-methyl-trans-dec-2-enoyl-ACP => NAD + 9-methyl-decanoyl-ACP  (cytosol)
   Genes: 1590_._180_._peg_._206

111. 9-methyl-decanoyl-ACP:malonyl-[acyl-carrier-protein] C-acyltransferase (decarboxylating), EC 2.3.1.0
   Malonyl-acyl-carrierprotein- + 9-methyl-decanoyl-ACP => CO2 + ACP + 11-methyl-3-oxo-dodecanoyl-ACP  (cytosol)
   Genes: (1590_._180_._peg_._196 or 1590_._180_._peg_._2867) and 1590_._180_._peg_._200

112. 11-methyl-3-oxo-dodecanoyl-ACP:NADP+ oxidoreductase, EC 1.1.1.0
   NADPH + H+ + 11-methyl-3-oxo-dodecanoyl-ACP => NADP + 11-methyl-3-hydroxy-dodecanoyl-ACP  (cytosol)

113. 11-methyl-3-hydroxy-dodecanoyl-ACP hydro-lyase, EC 4.2.1.0
   11-methyl-3-hydroxy-dodecanoyl-ACP => H2O + 11-methyl-trans-dodec-2-enoyl-ACP  (cytosol)

114. 11-methyl-trans-dodec-2-enoyl-ACP:NAD+ oxidoreductase (A-specific), EC 1.3.1.0
   NADH + H+ + 11-methyl-trans-dodec-2-enoyl-ACP => NAD + 11-methyl-dodecanoyl-ACP  (cytosol)
   Genes: 1590_._180_._peg_._206

115. 11-methyl-dodecanoyl-ACP:malonyl-[acyl-carrier-protein] C-acyltransferase (decarboxylating), EC 2.3.1.0
   Malonyl-acyl-carrierprotein- + 11-methyl-dodecanoyl-ACP => CO2 + ACP + 13-methyl-3-oxo-tetra-decanoyl-ACP  (cytosol)
   Genes: (1590_._180_._peg_._196 or 1590_._180_._peg_._2867) and 1590_._180_._peg_._200

116. 13-methyl-3-oxo-tetra-decanoyl-ACP:NADP+ oxidoreductase, EC 1.1.1.0
   NADPH + H+ + 13-methyl-3-oxo-tetra-decanoyl-ACP => NADP + 13-methyl-3-hydroxy-tetra-decanoyl-ACP  (cytosol)

117. 13-methyl-3-hydroxy-tetra-decanoyl-ACP hydro-lyase, EC 4.2.1.0
   13-methyl-3-hydroxy-tetra-decanoyl-ACP => H2O + 13-methyl-trans-tetra-dec-2-enoyl-ACP  (cytosol)

118. 13-methyl-trans-tetra-dec-2-enoyl-ACP:NAD+ oxidoreductase (A-specific), EC 1.3.1.0
   NADH + H+ + 13-methyl-trans-tetra-dec-2-enoyl-ACP => NAD + 13-methyl-tetra-decanoyl-ACP  (cytosol)
   Genes: 1590_._180_._peg_._206

119. 13-methyl-tetra-decanoyl-ACP:malonyl-[acyl-carrier-protein] C-acyltransferase (decarboxylating), EC 2.3.1.0
   Malonyl-acyl-carrierprotein- + 13-methyl-tetra-decanoyl-ACP => CO2 + ACP + 15-methyl-3-oxo-hexa-decanoyl-ACP  (cytosol)
   Genes: (1590_._180_._peg_._196 or 1590_._180_._peg_._2867) and 1590_._180_._peg_._200

120. 15-methyl-3-oxo-hexa-decanoyl-ACP:NADP+ oxidoreductase, EC 1.1.1.0
   NADPH + H+ + 15-methyl-3-oxo-hexa-decanoyl-ACP => NADP + 15-methyl-3-hydroxy-hexa-decanoyl-ACP  (cytosol)

121. 15-methyl-3-hydroxy-hexa-decanoyl-ACP hydro-lyase, EC 4.2.1.0
   15-methyl-3-hydroxy-hexa-decanoyl-ACP => H2O + 15-methyl-trans-hexa-dec-2-enoyl-ACP  (cytosol)

122. 15-methyl-trans-hexa-dec-2-enoyl-ACP:NAD+ oxidoreductase (A-specific), EC 1.3.1.0
   NADH + H+ + 15-methyl-trans-hexa-dec-2-enoyl-ACP => NAD + 15-methyl-hexa-decanoyl-ACP  (cytosol)
   Genes: 1590_._180_._peg_._206

123. 4-methyl-3-oxo-hexanoyl-ACP:NADP+ oxidoreductase, EC 1.1.1.0
   NADPH + H+ + 4-methyl-3-oxo-hexanoyl-ACP => NADP + 4-methyl-3-hydroxy-hexanoyl-ACP  (cytosol)

124. 4-methyl-3-hydroxy-hexanoyl-ACP hydro-lyase, EC 4.2.1.0
   4-methyl-3-hydroxy-hexanoyl-ACP => H2O + 4-methyl-trans-hex-2-enoyl-ACP  (cytosol)

125. 4-methyl-trans-hex-2-enoyl-ACP:NAD+ oxidoreductase (A-specific), EC 1.3.1.0
   NADH + H+ + 4-methyl-trans-hex-2-enoyl-ACP => NAD + 4-methyl-hexanoyl-ACP  (cytosol)
   Genes: 1590_._180_._peg_._206

126. 4-methyl-hexanoyl-ACP:malonyl-[acyl-carrier-protein] C-acyltransferase (decarboxylating), EC 2.3.1.0
   Malonyl-acyl-carrierprotein- + 4-methyl-hexanoyl-ACP => CO2 + ACP + 6-methyl-3-oxo-octanoyl-ACP  (cytosol)
   Genes: (1590_._180_._peg_._196 or 1590_._180_._peg_._2867) and 1590_._180_._peg_._200

127. 6-methyl-3-oxo-octanoyl-ACP:NADP+ oxidoreductase, EC 1.1.1.0
   NADPH + H+ + 6-methyl-3-oxo-octanoyl-ACP => NADP + 6-methyl-3-hydroxy-octanoyl-ACP  (cytosol)

128. 6-methyl-3-hydroxy-octanoyl-ACP hydro-lyase, EC 4.2.1.0
   6-methyl-3-hydroxy-octanoyl-ACP => H2O + 6-methyl-trans-oct-2-enoyl-ACP  (cytosol)

129. 6-methyl-trans-oct-2-enoyl-ACP:NAD+ oxidoreductase (A-specific), EC 1.3.1.0
   NADH + H+ + 6-methyl-trans-oct-2-enoyl-ACP => NAD + 6-methyl-octanoyl-ACP  (cytosol)
   Genes: 1590_._180_._peg_._206

130. 6-methyl-octanoyl-ACP:malonyl-[acyl-carrier-protein] C-acyltransferase (decarboxylating), EC 2.3.1.0
   Malonyl-acyl-carrierprotein- + 6-methyl-octanoyl-ACP => CO2 + ACP + 8-methyl-3-oxo-decanoyl-ACP  (cytosol)
   Genes: (1590_._180_._peg_._196 or 1590_._180_._peg_._2867) and 1590_._180_._peg_._200

131. 8-methyl-3-oxo-decanoyl-ACP:NADP+ oxidoreductase, EC 1.1.1.0
   NADPH + H+ + 8-methyl-3-oxo-decanoyl-ACP => NADP + 8-methyl-3-hydroxy-decanoyl-ACP  (cytosol)

132. 8-methyl-3-hydroxy-decanoyl-ACP hydro-lyase, EC 4.2.1.0
   8-methyl-3-hydroxy-decanoyl-ACP => H2O + 8-methyl-trans-dec-2-enoyl-ACP  (cytosol)

133. 8-methyl-trans-dec-2-enoyl-ACP:NAD+ oxidoreductase (A-specific), EC 1.3.1.0
   NADH + H+ + 8-methyl-trans-dec-2-enoyl-ACP => NAD + 8-methyl-decanoyl-ACP  (cytosol)
   Genes: 1590_._180_._peg_._206

134. 8-methyl-decanoyl-ACP:malonyl-[acyl-carrier-protein] C-acyltransferase (decarboxylating), EC 2.3.1.0
   Malonyl-acyl-carrierprotein- + 8-methyl-decanoyl-ACP => CO2 + ACP + 10-methyl-3-oxo-dodecanoyl-ACP  (cytosol)
   Genes: (1590_._180_._peg_._196 or 1590_._180_._peg_._2867) and 1590_._180_._peg_._200

135. 10-methyl-3-oxo-dodecanoyl-ACP:NADP+ oxidoreductase, EC 1.1.1.0
   NADPH + H+ + 10-methyl-3-oxo-dodecanoyl-ACP => NADP + 10-methyl-3-hydroxy-dodecanoyl-ACP  (cytosol)

136. 10-methyl-3-hydroxy-dodecanoyl-ACP hydro-lyase, EC 4.2.1.0
   10-methyl-3-hydroxy-dodecanoyl-ACP => H2O + 10-methyl-trans-dodec-2-enoyl-ACP  (cytosol)

137. 10-methyl-trans-dodec-2-enoyl-ACP:NAD+ oxidoreductase (A-specific), EC 1.3.1.0
   NADH + H+ + 10-methyl-trans-dodec-2-enoyl-ACP => NAD + 10-methyl-dodecanoyl-ACP  (cytosol)
   Genes: 1590_._180_._peg_._206

138. 10-methyl-dodecanoyl-ACP:malonyl-[acyl-carrier-protein] C-acyltransferase (decarboxylating), EC 2.3.1.0
   Malonyl-acyl-carrierprotein- + 10-methyl-dodecanoyl-ACP => CO2 + ACP + 12-methyl-3-oxo-tetra-decanoyl-ACP  (cytosol)
   Genes: (1590_._180_._peg_._196 or 1590_._180_._peg_._2867) and 1590_._180_._peg_._200

139. 12-methyl-3-oxo-tetra-decanoyl-ACP:NADP+ oxidoreductase, EC 1.1.1.0
   NADPH + H+ + 12-methyl-3-oxo-tetra-decanoyl-ACP => NADP + 12-methyl-3-hydroxy-tetra-decanoyl-ACP  (cytosol)

140. 12-methyl-3-hydroxy-tetra-decanoyl-ACP hydro-lyase, EC 4.2.1.0
   12-methyl-3-hydroxy-tetra-decanoyl-ACP => H2O + 12-methyl-trans-tetra-dec-2-enoyl-ACP  (cytosol)

141. 12-methyl-trans-tetra-dec-2-enoyl-ACP:NAD+ oxidoreductase (A-specific), EC 1.3.1.0
   NADH + H+ + 12-methyl-trans-tetra-dec-2-enoyl-ACP => NAD + 12-methyl-tetra-decanoyl-ACP  (cytosol)
   Genes: 1590_._180_._peg_._206

142. 12-methyl-tetra-decanoyl-ACP:malonyl-[acyl-carrier-protein] C-acyltransferase (decarboxylating), EC 2.3.1.0
   Malonyl-acyl-carrierprotein- + 12-methyl-tetra-decanoyl-ACP => CO2 + ACP + 14-methyl-3-oxo-hexa-decanoyl-ACP  (cytosol)
   Genes: (1590_._180_._peg_._196 or 1590_._180_._peg_._2867) and 1590_._180_._peg_._200